Metabolic pathways - Blochmannia endosymbiont of Colobopsis nipponica (part 2 of 3)
KEGG pathway bec01100
Organism: Blochmannia endosymbiont of Colobopsis nipponica (Prokaryotes > Bacteria > Enterobacteria > Blochmanniella)
Derived from the reference map by orthology, which does not show that the pathway is active here.

Tetrahydrofolate biosynthesis, GTP => THF (module M00126, partly present):
1) GTP <=> Formamidopyrimidine nucleoside triphosphate. GTP + H2O <=> Formamidopyrimidine nucleoside triphosphate (R00428, EC 3.5.4.16). Catalysed by GTP cyclohydrolase IA: folE (GN160_03150).
2) Formamidopyrimidine nucleoside triphosphate <=> 2,5-Diaminopyrimidine nucleoside triphosphate. Formamidopyrimidine nucleoside triphosphate + H2O <=> 2,5-Diaminopyrimidine nucleoside triphosphate + Formate (R05046, EC 3.5.4.16). Catalysed by GTP cyclohydrolase IA: folE.
3) 2,5-Diaminopyrimidine nucleoside triphosphate <=> 2,5-Diamino-6-(5'-triphosphoryl-3',4'-trihydroxy-2'-oxopentyl)-amino-4-oxopyrimidine (R05048, EC 3.5.4.16). Catalysed by GTP cyclohydrolase IA: folE.
4) 2,5-Diamino-6-(5'-triphosphoryl-3',4'-trihydroxy-2'-oxopentyl)-amino-4-oxopyrimidine <=> 7,8-Dihydroneopterin 3'-triphosphate. 7,8-Dihydroneopterin 3'-triphosphate + H2O <=> 2,5-Diamino-6-(5'-triphosphoryl-3',4'-trihydroxy-2'-oxopentyl)-amino-4-oxopyrimidine (R04639, EC 3.5.4.16). Catalysed by GTP cyclohydrolase IA: folE.
5) 7,8-Dihydroneopterin 3'-triphosphate <=> Dihydroneopterin phosphate. Reaction R04638. No gene is listed for this step.
6) Dihydroneopterin phosphate <=> 7,8-Dihydroneopterin. Reaction R04621. No gene is listed for this step.
7) 7,8-Dihydroneopterin <=> 6-(Hydroxymethyl)-7,8-dihydropterin. 7,8-Dihydroneopterin <=> Glycolaldehyde + 6-(Hydroxymethyl)-7,8-dihydropterin (R03504, EC 4.1.2.25). Catalysed by 7,8-dihydroneopterin aldolase/epimerase/oxygenase: GN160_01910.
8) 6-(Hydroxymethyl)-7,8-dihydropterin <=> 6-Hydroxymethyl-7,8-dihydropterin diphosphate. ATP + 6-(Hydroxymethyl)-7,8-dihydropterin <=> AMP + 6-Hydroxymethyl-7,8-dihydropterin diphosphate (R03503, EC 2.7.6.3). Catalysed by 2-amino-4-hydroxy-6-hydroxymethyldihydropteridine diphosphokinase: folK (GN160_01445).
9) From the product of step 7: 6-(Hydroxymethyl)-7,8-dihydropterin <=> Dihydropteroate. 6-(Hydroxymethyl)-7,8-dihydropterin + 4-Aminobenzoate <=> Dihydropteroate + H2O (R03066, EC 2.5.1.15). Catalysed by dihydropteroate synthase: folP (GN160_01725).
10) From the product of step 8: 6-Hydroxymethyl-7,8-dihydropterin diphosphate <=> Dihydropteroate. 6-Hydroxymethyl-7,8-dihydropterin diphosphate + 4-Aminobenzoate <=> Diphosphate + Dihydropteroate (R03067, EC 2.5.1.15). Catalysed by dihydropteroate synthase: folP.
11) Dihydropteroate <=> Dihydrofolate. ATP + Dihydropteroate + L-Glutamate <=> ADP + Orthophosphate + Dihydrofolate (R02237, EC 6.3.2.12, 6.3.2.17). Catalysed by dihydrofolate synthase / folylpolyglutamate synthase: folC (GN160_03040).
12) Dihydrofolate <=> Tetrahydrofolate. Tetrahydrofolate + NAD+ <=> Dihydrofolate + NADH + H+ (R00936, EC 1.5.1.3). Catalysed by dihydrofolate reductase: folA (GN160_01590). Alternatively: Tetrahydrofolate + NADP+ <=> Dihydrofolate + NADPH + H+ (R00939, EC 1.5.1.3). Catalysed by dihydrofolate reductase: folA.

Reductive pentose phosphate cycle (Calvin cycle) (module M00165, partly present):
1) CO2 + D-Ribulose 1,5-bisphosphate <=> 3-Phospho-D-glycerate. Reaction R00024. No gene is listed for this step.
2) 3-Phospho-D-glycerate <=> 3-Phospho-D-glyceroyl phosphate. ATP + 3-Phospho-D-glycerate <=> ADP + 3-Phospho-D-glyceroyl phosphate (R01512, EC 2.7.2.3). Catalysed by phosphoglycerate kinase: GN160_00945.
3) 3-Phospho-D-glyceroyl phosphate <=> D-Glyceraldehyde 3-phosphate. D-Glyceraldehyde 3-phosphate + Orthophosphate + NAD+ <=> 3-Phospho-D-glyceroyl phosphate + NADH + H+ (R01061, EC 1.2.1.12). Catalysed by glyceraldehyde 3-phosphate dehydrogenase (phosphorylating): gap (GN160_00055).
4) D-Glyceraldehyde 3-phosphate <=> Glycerone phosphate (R01015, EC 5.3.1.1). Catalysed by triosephosphate isomerase (TIM): GN160_02395.
5) D-Glyceraldehyde 3-phosphate + Glycerone phosphate <=> D-Fructose 1,6-bisphosphate. D-Fructose 1,6-bisphosphate <=> Glycerone phosphate + D-Glyceraldehyde 3-phosphate (R01068, EC 4.1.2.13). Catalysed by fructose-bisphosphate aldolase, class II: fbaA (GN160_00940).
6) D-Fructose 1,6-bisphosphate <=> D-Fructose 6-phosphate. Reaction R00762. No gene is listed for this step.
7) D-Fructose 6-phosphate + D-Glyceraldehyde 3-phosphate <=> D-Erythrose 4-phosphate + D-Xylulose 5-phosphate. Reaction R01067 (tkt), as in step 1 of module M00007.
8) D-Erythrose 4-phosphate + Glycerone phosphate <=> Sedoheptulose 1,7-bisphosphate. Sedoheptulose 1,7-bisphosphate <=> Glycerone phosphate + D-Erythrose 4-phosphate (R01829, EC 4.1.2.13). Catalysed by fructose-bisphosphate aldolase, class II: fbaA.
9) From the product of step 7: D-Erythrose 4-phosphate + D-Fructose 6-phosphate <=> Sedoheptulose 7-phosphate + D-Glyceraldehyde 3-phosphate. Reaction R08575 (tal), as in step 2 of module M00007.
10) From the product of step 8: Sedoheptulose 1,7-bisphosphate <=> Sedoheptulose 7-phosphate. Reaction R01845. No gene is listed for this step.
11) Sedoheptulose 7-phosphate + D-Glyceraldehyde 3-phosphate <=> D-Ribose 5-phosphate + D-Xylulose 5-phosphate. Reaction R01641 (tkt), as in step 3 of module M00007.
12) D-Ribose 5-phosphate <=> D-Ribulose 5-phosphate. Reaction R01056 (rpiA), as in step 5 of module M00007.
13) From the product of step 11: D-Xylulose 5-phosphate <=> D-Ribulose 5-phosphate. Reaction R01529 (rpe), as in step 4 of module M00007.
14) D-Ribulose 5-phosphate <=> D-Ribulose 1,5-bisphosphate. Reaction R01523. No gene is listed for this step.

KDO2-lipid A biosynthesis, Raetz pathway, LpxL-LpxM type (module M00060, partly present):
1) UDP-N-acetyl-alpha-D-glucosamine <=> UDP-3-O-(3-hydroxytetradecanoyl)-N-acetylglucosamine. (3R)-3-Hydroxytetradecanoyl-[acyl-carrier protein] + UDP-N-acetyl-alpha-D-glucosamine <=> Acyl-carrier protein + UDP-3-O-(3-hydroxytetradecanoyl)-N-acetylglucosamine (R04567, EC 2.3.1.129). Catalysed by UDP-N-acetylglucosamine acyltransferase: lpxA (GN160_00815).
2) UDP-3-O-(3-hydroxytetradecanoyl)-N-acetylglucosamine <=> UDP-3-O-(3-hydroxytetradecanoyl)-D-glucosamine. UDP-3-O-(3-hydroxytetradecanoyl)-N-acetylglucosamine + H2O <=> UDP-3-O-(3-hydroxytetradecanoyl)-D-glucosamine + Acetate (R04587, EC 3.5.1.108). Catalysed by UDP-3-O-[3-hydroxymyristoyl] N-acetylglucosamine deacetylase: lpxC (GN160_01475).
3) UDP-3-O-(3-hydroxytetradecanoyl)-D-glucosamine <=> UDP-2,3-bis(3-hydroxytetradecanoyl)glucosamine. UDP-3-O-(3-hydroxytetradecanoyl)-D-glucosamine + (3R)-3-Hydroxytetradecanoyl-[acyl-carrier protein] <=> UDP-2,3-bis(3-hydroxytetradecanoyl)glucosamine + Acyl-carrier protein (R04550, EC 2.3.1.191). Catalysed by UDP-3-O-[3-hydroxymyristoyl] glucosamine N-acyltransferase: lpxD (GN160_00825).
4) UDP-2,3-bis(3-hydroxytetradecanoyl)glucosamine <=> Lipid X. UDP-2,3-bis(3-hydroxytetradecanoyl)glucosamine + H2O <=> UMP + Lipid X (R04549, EC 3.6.1.54). Catalysed by UDP-2,3-diacylglucosamine hydrolase: GN160_00710.
5) UDP-2,3-bis(3-hydroxytetradecanoyl)glucosamine + Lipid X <=> Lipid A disaccharide. UDP-2,3-bis(3-hydroxytetradecanoyl)glucosamine + Lipid X <=> UDP + Lipid A disaccharide (R04606, EC 2.4.1.182). Catalysed by lipid-A-disaccharide synthase: lpxB (GN160_00810).
6) Lipid A disaccharide <=> 2,3,2'3'-Tetrakis(3-hydroxytetradecanoyl)-D-glucosaminyl-1,6-beta-D-glucosamine 1,4'-bisphosphate. ATP + Lipid A disaccharide <=> ADP + 2,3,2'3'-Tetrakis(3-hydroxytetradecanoyl)-D-glucosaminyl-1,6-beta-D-glucosamine 1,4'-bisphosphate (R04657, EC 2.7.1.130). Catalysed by tetraacyldisaccharide 4'-kinase: lpxK (GN160_00350).
7) 2,3,2'3'-Tetrakis(3-hydroxytetradecanoyl)-D-glucosaminyl-1,6-beta-D-glucosamine 1,4'-bisphosphate <=> 3-Deoxy-D-manno-octulosonyl-lipid IV(A). 2,3,2'3'-Tetrakis(3-hydroxytetradecanoyl)-D-glucosaminyl-1,6-beta-D-glucosamine 1,4'-bisphosphate + CMP-3-deoxy-D-manno-octulosonate <=> 3-Deoxy-D-manno-octulosonyl-lipid IV(A) + CMP (R04658, EC 2.4.99.12). Catalysed by 3-deoxy-D-manno-octulosonic-acid transferase: waaA (GN160_02345).
8) 3-Deoxy-D-manno-octulosonyl-lipid IV(A) <=> KDO2-lipid IVA. 3-Deoxy-D-manno-octulosonyl-lipid IV(A) + CMP-3-deoxy-D-manno-octulosonate <=> KDO2-lipid IVA + CMP (R05074, EC 2.4.99.13). Catalysed by 3-deoxy-D-manno-octulosonic-acid transferase: waaA.
9) KDO2-lipid IVA <=> Lauroyl-KDO2-lipid IV(A). Dodecanoyl-[acyl-carrier protein] + KDO2-lipid IVA <=> Lauroyl-KDO2-lipid IV(A) + Acyl-carrier protein (R05146, EC 2.3.1.241). Catalysed by Kdo2-lipid IVA lauroyltransferase/acyltransferase: lpxL (GN160_00190).
10) Lauroyl-KDO2-lipid IV(A) <=> KDO2-lipid A. Reaction R05075. No gene is listed for this step.

Lysine biosynthesis, succinyl-DAP pathway, aspartate => lysine (module M00016, partly present):
1) L-Aspartate <=> 4-Phospho-L-aspartate. Reaction R00480 (thrA), as in step 1 of module M00017.
2) 4-Phospho-L-aspartate <=> L-Aspartate 4-semialdehyde. Reaction R02291 (asd), as in step 2 of module M00017.
3) L-Aspartate 4-semialdehyde <=> (2S,4S)-4-Hydroxy-2,3,4,5-tetrahydrodipicolinate. L-Aspartate 4-semialdehyde + Pyruvate <=> (2S,4S)-4-Hydroxy-2,3,4,5-tetrahydrodipicolinate + H2O (R10147, EC 4.3.3.7). Catalysed by 4-hydroxy-tetrahydrodipicolinate synthase: dapA (GN160_02925).
4) (2S,4S)-4-Hydroxy-2,3,4,5-tetrahydrodipicolinate <=> 2,3,4,5-Tetrahydrodipicolinate. 2,3,4,5-Tetrahydrodipicolinate + NAD+ + H2O <=> (2S,4S)-4-Hydroxy-2,3,4,5-tetrahydrodipicolinate + NADH + H+ (R04198, EC 1.17.1.8). Catalysed by 4-hydroxy-tetrahydrodipicolinate reductase: GN160_01605. Alternatively: 2,3,4,5-Tetrahydrodipicolinate + NADP+ + H2O <=> (2S,4S)-4-Hydroxy-2,3,4,5-tetrahydrodipicolinate + NADPH + H+ (R04199, EC 1.17.1.8). Catalysed by 4-hydroxy-tetrahydrodipicolinate reductase: GN160_01605.
5) 2,3,4,5-Tetrahydrodipicolinate <=> N-Succinyl-2-L-amino-6-oxoheptanedioate. Succinyl-CoA + 2,3,4,5-Tetrahydrodipicolinate + H2O <=> CoA + N-Succinyl-2-L-amino-6-oxoheptanedioate (R04365, EC 2.3.1.117). Catalysed by 2,3,4,5-tetrahydropyridine-2,6-dicarboxylate N-succinyltransferase: dapD (GN160_00885).
6) N-Succinyl-2-L-amino-6-oxoheptanedioate <=> N-Succinyl-LL-2,6-diaminoheptanedioate. Reaction R04475. No gene is listed for this step.
7) N-Succinyl-LL-2,6-diaminoheptanedioate <=> LL-2,6-Diaminoheptanedioate. N-Succinyl-LL-2,6-diaminoheptanedioate + H2O <=> Succinate + LL-2,6-Diaminoheptanedioate (R02734, EC 3.5.1.18). Catalysed by succinyl-diaminopimelate desuccinylase: dapE (GN160_02930).
8) LL-2,6-Diaminoheptanedioate <=> meso-2,6-Diaminoheptanedioate (R02735, EC 5.1.1.7). Catalysed by diaminopimelate epimerase: dapF (GN160_02510), dapF (GN160_02585).
9) meso-2,6-Diaminoheptanedioate <=> L-Lysine. meso-2,6-Diaminoheptanedioate <=> L-Lysine + CO2 (R00451, EC 4.1.1.20). Catalysed by diaminopimelate decarboxylase: lysA (GN160_00895).

Riboflavin biosynthesis, plants and bacteria, GTP => riboflavin/FMN/FAD (module M00125, partly present):
1) GTP <=> 2,5-Diamino-6-(5-phospho-D-ribosylamino)pyrimidin-4(3H)-one. GTP + 4 H2O <=> Formate + 2,5-Diamino-6-(5-phospho-D-ribosylamino)pyrimidin-4(3H)-one + 2 Orthophosphate (R00425, EC 3.5.4.25). Catalysed by GTP cyclohydrolase II: ribA (GN160_00125).
2) 2,5-Diamino-6-(5-phospho-D-ribosylamino)pyrimidin-4(3H)-one <=> 5-Amino-6-(5'-phosphoribosylamino)uracil. 2,5-Diamino-6-(5-phospho-D-ribosylamino)pyrimidin-4(3H)-one + H2O <=> 5-Amino-6-(5'-phosphoribosylamino)uracil + Ammonia (R03459, EC 3.5.4.26). Catalysed by diaminohydroxyphosphoribosylaminopyrimidine deaminase / 5-amino-6-(5-phosphoribosylamino)uracil reductase: ribD (GN160_01040).
3) 5-Amino-6-(5'-phosphoribosylamino)uracil <=> 5-Amino-6-(5'-phospho-D-ribitylamino)uracil. 5-Amino-6-(5'-phospho-D-ribitylamino)uracil + NADP+ <=> 5-Amino-6-(5'-phosphoribosylamino)uracil + NADPH + H+ (R03458, EC 1.1.1.193). Catalysed by diaminohydroxyphosphoribosylaminopyrimidine deaminase / 5-amino-6-(5-phosphoribosylamino)uracil reductase: ribD.
4) 5-Amino-6-(5'-phospho-D-ribitylamino)uracil <=> 5-Amino-6-(1-D-ribitylamino)uracil. Reaction R07280. No gene is listed for this step.
5) New starting compound: D-Ribulose 5-phosphate <=> L-3,4-Dihydroxybutan-2-one 4-phosphate. D-Ribulose 5-phosphate <=> L-3,4-Dihydroxybutan-2-one 4-phosphate + Formate (R07281, EC 4.1.99.12). Catalysed by 3,4-dihydroxy 2-butanone 4-phosphate synthase: ribB (GN160_01890).
6) 5-Amino-6-(1-D-ribitylamino)uracil + L-3,4-Dihydroxybutan-2-one 4-phosphate <=> 6,7-Dimethyl-8-(D-ribityl)lumazine. 5-Amino-6-(1-D-ribitylamino)uracil + L-3,4-Dihydroxybutan-2-one 4-phosphate <=> 6,7-Dimethyl-8-(D-ribityl)lumazine + 2 H2O + Orthophosphate (R04457, EC 2.5.1.78). Catalysed by 6,7-dimethyl-8-ribityllumazine synthase: ribE (GN160_01035).
7) 6,7-Dimethyl-8-(D-ribityl)lumazine <=> Riboflavin. 2 6,7-Dimethyl-8-(D-ribityl)lumazine <=> Riboflavin + 5-Amino-6-(1-D-ribitylamino)uracil (R00066, EC 2.5.1.9). Catalysed by riboflavin synthase: GN160_00405.
8) Riboflavin <=> FMN. ATP + Riboflavin <=> ADP + FMN (R00549, EC 2.7.1.26). Catalysed by riboflavin kinase / FMN adenylyltransferase: ribF (GN160_01625).
9) FMN <=> FAD. ATP + FMN <=> Diphosphate + FAD (R00161, EC 2.7.7.2). Catalysed by riboflavin kinase / FMN adenylyltransferase: ribF.

Ubiquinone biosynthesis, prokaryotes, chorismate (+ polyprenyl-PP) => ubiquinol (module M00117, partly present):
1) Chorismate <=> 4-Hydroxybenzoate. Reaction R01302. No gene is listed for this step.
2) 4-Hydroxybenzoate + all-trans-Polyprenyl diphosphate <=> 4-Hydroxy-3-polyprenylbenzoate. all-trans-Polyprenyl diphosphate + 4-Hydroxybenzoate <=> 4-Hydroxy-3-polyprenylbenzoate + Diphosphate (R05000, EC 2.5.1.39). Catalysed by 4-hydroxybenzoate polyprenyltransferase: ubiA (GN160_02095).
3) 4-Hydroxy-3-polyprenylbenzoate <=> 2-Polyprenylphenol. 2-Polyprenylphenol + CO2 <=> 4-Hydroxy-3-polyprenylbenzoate (R04985, EC 4.1.1.98). Catalysed by 4-hydroxy-3-polyprenylbenzoate decarboxylase: ubiD (GN160_02280); flavin prenyltransferase: GN160_00365.
4) 2-Polyprenylphenol <=> 2-Polyprenyl-6-hydroxyphenol. 2-Polyprenylphenol + NADPH + H+ + Oxygen <=> 2-Polyprenyl-6-hydroxyphenol + NADP+ + H2O (R08768, EC 1.14.13.240). Catalysed by 2-polyprenylphenol 6-hydroxylase: GN160_00915.
5) 2-Polyprenyl-6-hydroxyphenol <=> 2-Polyprenyl-6-methoxyphenol. 2-Polyprenyl-6-hydroxyphenol + S-Adenosyl-L-methionine <=> 2-Polyprenyl-6-methoxyphenol + S-Adenosyl-L-homocysteine (R08769, EC 2.1.1.222). Catalysed by 2-polyprenyl-6-hydroxyphenyl methylase / 3-demethylubiquinone-9 3-methyltransferase: ubiG (GN160_03125).
6) 2-Polyprenyl-6-methoxyphenol <=> 2-Methoxy-6-all-trans-polyprenyl-1,4-benzoquinol. 2-Polyprenyl-6-methoxyphenol + Oxygen <=> 2-Methoxy-6-all-trans-polyprenyl-1,4-benzoquinol + H2O (R12658, EC 1.14.13.-). Catalysed by 2-octaprenyl-6-methoxyphenol hydroxylase: ubiH (GN160_00920).
7) 2-Methoxy-6-all-trans-polyprenyl-1,4-benzoquinol <=> 5-Methoxy-2-methyl-3-(all-trans-polyprenyl)benzene-1,4-diol. S-Adenosyl-L-methionine + 2-Methoxy-6-all-trans-polyprenyl-1,4-benzoquinol <=> S-Adenosyl-L-homocysteine + 5-Methoxy-2-methyl-3-(all-trans-polyprenyl)benzene-1,4-diol (R09737, EC 2.1.1.201). Catalysed by demethylmenaquinone methyltransferase / 2-methoxy-6-polyprenyl-1,4-benzoquinol methylase: GN160_02270.
8) 5-Methoxy-2-methyl-3-(all-trans-polyprenyl)benzene-1,4-diol <=> 3-Demethylubiquinol. 5-Methoxy-2-methyl-3-(all-trans-polyprenyl)benzene-1,4-diol + Reduced acceptor + Oxygen <=> 3-Demethylubiquinol + Acceptor + H2O (R12067, EC 1.14.99.60). Catalysed by 3-demethoxyubiquinol 3-hydroxylase: GN160_00640.
9) 3-Demethylubiquinol <=> Ubiquinol. S-Adenosyl-L-methionine + 3-Demethylubiquinol <=> S-Adenosyl-L-homocysteine + Ubiquinol (R12657, EC 2.1.1.64). Catalysed by 2-polyprenyl-6-hydroxyphenyl methylase / 3-demethylubiquinone-9 3-methyltransferase: ubiG.

C5 isoprenoid biosynthesis, non-mevalonate pathway (module M00096, partly present):
1) D-Glyceraldehyde 3-phosphate + Pyruvate <=> 1-Deoxy-D-xylulose 5-phosphate. Pyruvate + D-Glyceraldehyde 3-phosphate <=> 1-Deoxy-D-xylulose 5-phosphate + CO2 (R05636, EC 2.2.1.7). Catalysed by 1-deoxy-D-xylulose-5-phosphate synthase: dxs (GN160_01020).
2) 1-Deoxy-D-xylulose 5-phosphate <=> 2-C-Methyl-D-erythritol 4-phosphate. 2-C-Methyl-D-erythritol 4-phosphate + NADP+ <=> 1-Deoxy-D-xylulose 5-phosphate + NADPH + H+ (R05688, EC 1.1.1.267). Catalysed by 1-deoxy-D-xylulose-5-phosphate reductoisomerase: ispC (GN160_00855).
3) 2-C-Methyl-D-erythritol 4-phosphate <=> 4-(Cytidine 5'-diphospho)-2-C-methyl-D-erythritol. 2-C-Methyl-D-erythritol 4-phosphate + CTP <=> 4-(Cytidine 5'-diphospho)-2-C-methyl-D-erythritol + Diphosphate (R05633, EC 2.7.7.60). Catalysed by 2-C-methyl-D-erythritol 4-phosphate cytidylyltransferase: ispD (GN160_01375).
4) 4-(Cytidine 5'-diphospho)-2-C-methyl-D-erythritol <=> 2-Phospho-4-(cytidine 5'-diphospho)-2-C-methyl-D-erythritol. 4-(Cytidine 5'-diphospho)-2-C-methyl-D-erythritol + ATP <=> 2-Phospho-4-(cytidine 5'-diphospho)-2-C-methyl-D-erythritol + ADP (R05634, EC 2.7.1.148). Catalysed by 4-diphosphocytidyl-2-C-methyl-D-erythritol kinase: ispE (GN160_00495).
5) 2-Phospho-4-(cytidine 5'-diphospho)-2-C-methyl-D-erythritol <=> 2-C-Methyl-D-erythritol 2,4-cyclodiphosphate. 2-Phospho-4-(cytidine 5'-diphospho)-2-C-methyl-D-erythritol <=> 2-C-Methyl-D-erythritol 2,4-cyclodiphosphate + CMP (R05637, EC 4.6.1.12). Catalysed by 2-C-methyl-D-erythritol 2,4-cyclodiphosphate synthase: ispF (GN160_01370).
6) 2-C-Methyl-D-erythritol 2,4-cyclodiphosphate <=> 1-Hydroxy-2-methyl-2-butenyl 4-diphosphate. 2-C-Methyl-D-erythritol 2,4-cyclodiphosphate + 2 Reduced ferredoxin <=> 1-Hydroxy-2-methyl-2-butenyl 4-diphosphate + H2O + 2 Oxidized ferredoxin (R08689, EC 1.17.7.1). Catalysed by (E)-4-hydroxy-3-methylbut-2-enyl-diphosphate synthase: ispG (GN160_02855). Alternatively: 1-Hydroxy-2-methyl-2-butenyl 4-diphosphate + H2O + Oxidized flavodoxin <=> 2-C-Methyl-D-erythritol 2,4-cyclodiphosphate + Reduced flavodoxin (R10859, EC 1.17.7.3). Catalysed by (E)-4-hydroxy-3-methylbut-2-enyl-diphosphate synthase: ispG.
7) 1-Hydroxy-2-methyl-2-butenyl 4-diphosphate <=> Isopentenyl diphosphate. 1-Hydroxy-2-methyl-2-butenyl 4-diphosphate + 2 Reduced ferredoxin + 2 H+ <=> Isopentenyl diphosphate + 2 Oxidized ferredoxin + H2O (R05884, EC 1.17.7.4). Catalysed by 4-hydroxy-3-methylbut-2-en-1-yl diphosphate reductase: ispH (GN160_01610).
8) Isopentenyl diphosphate <=> Dimethylallyl diphosphate. Reaction R01123. No gene is listed for this step.

Pimeloyl-ACP biosynthesis, BioC-BioH pathway, malonyl-ACP => pimeloyl-ACP (module M00572, partly present):
1) Malonyl-[acyl-carrier protein] <=> Malonyl-[acp] methyl ester. Reaction R09543. No gene is listed for this step.
2) Malonyl-[acp] methyl ester <=> 3-Ketoglutaryl-[acp] methyl ester. Malonyl-[acp] methyl ester + Malonyl-[acyl-carrier protein] <=> 3-Ketoglutaryl-[acp] methyl ester + CO2 + Acyl-carrier protein (R10115, EC 2.3.1.41). Catalysed by 3-oxoacyl-[acyl-carrier-protein] synthase I: fabB.
3) 3-Ketoglutaryl-[acp] methyl ester <=> 3-Hydroxyglutaryl-[acp] methyl ester. 3-Ketoglutaryl-[acp] methyl ester + NADPH + H+ <=> 3-Hydroxyglutaryl-[acp] methyl ester + NADP+ (R10116, EC 1.1.1.100). Catalysed by 3-oxoacyl-[acyl-carrier protein] reductase: fabG.
4) 3-Hydroxyglutaryl-[acp] methyl ester <=> Enoylglutaryl-[acp] methyl ester. 3-Hydroxyglutaryl-[acp] methyl ester <=> Enoylglutaryl-[acp] methyl ester + H2O (R10117, EC 4.2.1.59). Catalysed by 3-hydroxyacyl-[acyl-carrier-protein] dehydratase: fabZ.
5) Enoylglutaryl-[acp] methyl ester <=> Glutaryl-[acp] methyl ester. Enoylglutaryl-[acp] methyl ester + NADPH + H+ <=> Glutaryl-[acp] methyl ester + NADP+ (R10118, EC 1.3.1.10). Catalysed by enoyl-[acyl-carrier protein] reductase I: GN160_00145.
6) Glutaryl-[acp] methyl ester <=> 3-Ketopimeloyl-[acp] methyl ester. Glutaryl-[acp] methyl ester + Malonyl-[acyl-carrier protein] <=> 3-Ketopimeloyl-[acp] methyl ester + CO2 + Acyl-carrier protein (R10119, EC 2.3.1.41). Catalysed by 3-oxoacyl-[acyl-carrier-protein] synthase I: fabB.
7) 3-Ketopimeloyl-[acp] methyl ester <=> 3-Hydroxypimeloyl-[acp] methyl ester. 3-Ketopimeloyl-[acp] methyl ester + NADPH + H+ <=> 3-Hydroxypimeloyl-[acp] methyl ester + NADP+ (R10120, EC 1.1.1.100). Catalysed by 3-oxoacyl-[acyl-carrier protein] reductase: fabG.
8) 3-Hydroxypimeloyl-[acp] methyl ester <=> Enoylpimeloyl-[acp] methyl ester. 3-Hydroxypimeloyl-[acp] methyl ester <=> Enoylpimeloyl-[acp] methyl ester + H2O (R10121, EC 4.2.1.59). Catalysed by 3-hydroxyacyl-[acyl-carrier-protein] dehydratase: fabZ.
9) Enoylpimeloyl-[acp] methyl ester <=> Pimeloyl-[acyl-carrier protein] methyl ester. Enoylpimeloyl-[acp] methyl ester + NADPH + H+ <=> Pimeloyl-[acyl-carrier protein] methyl ester + NADP+ (R10122, EC 1.3.1.10). Catalysed by enoyl-[acyl-carrier protein] reductase I: GN160_00145.
10) Pimeloyl-[acyl-carrier protein] methyl ester <=> Pimeloyl-[acyl-carrier protein]. Reaction R09725. No gene is listed for this step.

Glycolysis (Embden-Meyerhof pathway), glucose => pyruvate (module M00001, partly present):
1) alpha-D-Glucose <=> alpha-D-Glucose 6-phosphate. Reaction R01786 or R02189 or R09085. No gene is listed for this step.
2) alpha-D-Glucose 6-phosphate <=> D-Fructose 6-phosphate. Reaction R13199. No gene is listed for this step.
3) D-Fructose 6-phosphate <=> D-Fructose 1,6-bisphosphate. ATP + D-Fructose 6-phosphate <=> ADP + D-Fructose 1,6-bisphosphate (R00756, EC 2.7.1.11). Catalysed by 6-phosphofructokinase 1: pfkA (GN160_02390).
4) D-Fructose 1,6-bisphosphate <=> Glycerone phosphate + D-Glyceraldehyde 3-phosphate. Reaction R01068 (fbaA), as in step 5 of module M00165.
5) Glycerone phosphate <=> D-Glyceraldehyde 3-phosphate. Reaction R01015 (GN160_02395), as in step 4 of module M00165.
6) D-Glyceraldehyde 3-phosphate <=> 3-Phospho-D-glyceroyl phosphate. Reaction R01061 (gap), as in step 3 of module M00165.
7) 3-Phospho-D-glyceroyl phosphate <=> 3-Phospho-D-glycerate. Reaction R01512 (GN160_00945), as in step 2 of module M00165.
8) 3-Phospho-D-glycerate <=> 2-Phospho-D-glycerate. 2-Phospho-D-glycerate <=> 3-Phospho-D-glycerate (R01518, EC 5.4.2.11). Catalysed by 2,3-bisphosphoglycerate-dependent phosphoglycerate mutase: gpmA (GN160_00525).
9) 2-Phospho-D-glycerate <=> Phosphoenolpyruvate. 2-Phospho-D-glycerate <=> Phosphoenolpyruvate + H2O (R00658, EC 4.2.1.11). Catalysed by enolase 1/2/3: eno (GN160_01420).
10) Phosphoenolpyruvate <=> Pyruvate. Reaction R00200. No gene is listed for this step.

UDP-MurNAc biosynthesis, Fru-6P => UDP-MurNAc (module M00995, partly present):
1) D-Fructose 6-phosphate <=> D-Glucosamine 6-phosphate. Reaction R00768. No gene is listed for this step.
2) D-Glucosamine 6-phosphate <=> alpha-D-Glucosamine 1-phosphate. alpha-D-Glucosamine 1-phosphate <=> D-Glucosamine 6-phosphate (R02060, EC 5.4.2.10). Catalysed by phosphoglucosamine mutase: glmM (GN160_01720).
3) alpha-D-Glucosamine 1-phosphate <=> N-Acetyl-alpha-D-glucosamine 1-phosphate. Acetyl-CoA + alpha-D-Glucosamine 1-phosphate <=> CoA + N-Acetyl-alpha-D-glucosamine 1-phosphate (R05332, EC 2.3.1.157). Catalysed by bifunctional UDP-N-acetylglucosamine pyrophosphorylase / glucosamine-1-phosphate N-acetyltransferase: glmU (GN160_02175).
4) N-Acetyl-alpha-D-glucosamine 1-phosphate <=> UDP-N-acetyl-alpha-D-glucosamine. UTP + N-Acetyl-alpha-D-glucosamine 1-phosphate <=> Diphosphate + UDP-N-acetyl-alpha-D-glucosamine (R00416, EC 2.7.7.23). Catalysed by bifunctional UDP-N-acetylglucosamine pyrophosphorylase / glucosamine-1-phosphate N-acetyltransferase: glmU.
5) UDP-N-acetyl-alpha-D-glucosamine <=> UDP-N-acetyl-3-(1-carboxyvinyl)-D-glucosamine. Phosphoenolpyruvate + UDP-N-acetyl-alpha-D-glucosamine <=> UDP-N-acetyl-3-(1-carboxyvinyl)-D-glucosamine + Orthophosphate (R00660, EC 2.5.1.7). Catalysed by UDP-N-acetylglucosamine 1-carboxyvinyltransferase: murA (GN160_01995).
6) UDP-N-acetyl-3-(1-carboxyvinyl)-D-glucosamine <=> UDP-N-acetylmuramate. UDP-N-acetylmuramate + NAD+ <=> UDP-N-acetyl-3-(1-carboxyvinyl)-D-glucosamine + NADH + H+ (R03191, EC 1.3.1.98). Catalysed by UDP-N-acetylmuramate dehydrogenase: murB (GN160_01280). Alternatively: UDP-N-acetylmuramate + NADP+ <=> UDP-N-acetyl-3-(1-carboxyvinyl)-D-glucosamine + NADPH + H+ (R03192, EC 1.3.1.98). Catalysed by UDP-N-acetylmuramate dehydrogenase: murB.

Pyridoxal phosphate biosynthesis, erythrose-4P => pyridoxal-P (module M00124, partly present):
1) D-Erythrose 4-phosphate <=> 4-Phospho-D-erythronate. Reaction R01825. No gene is listed for this step.
2) 4-Phospho-D-erythronate <=> 2-Oxo-3-hydroxy-4-phosphobutanoate. 4-Phospho-D-erythronate + NAD+ <=> 2-Oxo-3-hydroxy-4-phosphobutanoate + NADH + H+ (R04210, EC 1.1.1.290). Catalysed by erythronate-4-phosphate dehydrogenase: GN160_03025.
3) 2-Oxo-3-hydroxy-4-phosphobutanoate <=> O-Phospho-4-hydroxy-L-threonine. O-Phospho-4-hydroxy-L-threonine + 2-Oxoglutarate <=> 2-Oxo-3-hydroxy-4-phosphobutanoate + L-Glutamate (R05085, EC 2.6.1.52). Catalysed by phosphoserine aminotransferase: serC (GN160_00325).
4) O-Phospho-4-hydroxy-L-threonine <=> 2-Amino-3-oxo-4-phosphonooxybutyrate. O-Phospho-4-hydroxy-L-threonine + NAD+ <=> 2-Amino-3-oxo-4-phosphonooxybutyrate + NADH + H+ (R05681, EC 1.1.1.262). Catalysed by 4-hydroxythreonine-4-phosphate dehydrogenase: pdxA (GN160_01575).
5) 2-Amino-3-oxo-4-phosphonooxybutyrate <=> 3-Amino-2-oxopropyl phosphate. 2-Amino-3-oxo-4-phosphonooxybutyrate <=> 3-Amino-2-oxopropyl phosphate + CO2 (R07406, EC 1.1.1.262). Catalysed by 4-hydroxythreonine-4-phosphate dehydrogenase: pdxA.
6) 3-Amino-2-oxopropyl phosphate <=> Pyridoxine phosphate. 3-Amino-2-oxopropyl phosphate + 1-Deoxy-D-xylulose 5-phosphate <=> Pyridoxine phosphate + Orthophosphate + 2 H2O (R05838, EC 2.6.99.2). Catalysed by pyridoxine 5-phosphate synthase: pdxJ (GN160_02810).
7) Pyridoxine phosphate <=> Pyridoxal phosphate. Reaction R00278. No gene is listed for this step.

Siroheme biosynthesis, glutamyl-tRNA => siroheme (module M00846, partly present):
1) L-Glutamyl-tRNA(Glu) <=> (S)-4-Amino-5-oxopentanoate. Reaction R04109. No gene is listed for this step.
2) (S)-4-Amino-5-oxopentanoate <=> 5-Aminolevulinate. Reaction R02272. No gene is listed for this step.
3) 5-Aminolevulinate <=> Porphobilinogen. Reaction R00036. No gene is listed for this step.
4) Porphobilinogen <=> Hydroxymethylbilane. 4 Porphobilinogen + H2O <=> Hydroxymethylbilane + 4 Ammonia (R00084, EC 2.5.1.61). Catalysed by hydroxymethylbilane synthase: hemC (GN160_02505), hemC (GN160_02580).
5) Hydroxymethylbilane <=> Uroporphyrinogen III. Hydroxymethylbilane <=> Uroporphyrinogen III + H2O (R03165, EC 4.2.1.75). Catalysed by uroporphyrinogen-III synthase: hemD (GN160_02500), hemD (GN160_02575).
6) Uroporphyrinogen III <=> Precorrin 2. 2 S-Adenosyl-L-methionine + Uroporphyrinogen III <=> 2 S-Adenosyl-L-homocysteine + Precorrin 2 (R03194, EC 2.1.1.107). Catalysed by uroporphyrin-III C-methyltransferase / precorrin-2 dehydrogenase / sirohydrochlorin ferrochelatase: cobA (GN160_01400).
7) Precorrin 2 <=> Sirohydrochlorin. Precorrin 2 + NAD+ <=> Sirohydrochlorin + NADH + H+ (R03947, EC 1.3.1.76). Catalysed by uroporphyrin-III C-methyltransferase / precorrin-2 dehydrogenase / sirohydrochlorin ferrochelatase: cobA.
8) Sirohydrochlorin <=> Siroheme. Siroheme + 2 H+ <=> Fe2+ + Sirohydrochlorin (R02864, EC 4.99.1.4). Catalysed by uroporphyrin-III C-methyltransferase / precorrin-2 dehydrogenase / sirohydrochlorin ferrochelatase: cobA.

Pyrimidine deoxyribonucleotide biosynthesis, UDP => dTTP (module M00938, partly present):
1) UDP <=> dUDP. Reaction R02018 (nrdA, nrdB), as in step 7 of module M00053.
2) dUDP <=> dUTP. Reaction R02331 (ndk), as in step 8 of module M00053.
3) dUTP <=> dUMP. dUTP + H2O <=> dUMP + Diphosphate (R02100, EC 3.6.1.23). Catalysed by dUTP diphosphatase: dut (GN160_02315).
4) dUMP <=> dTMP. Reaction R02101 or R06613. No gene is listed for this step.
5) dTMP <=> dTDP. ATP + dTMP <=> ADP + dTDP (R02094, EC 2.7.4.9). Catalysed by dTMP kinase: GN160_00240.
6) dTDP <=> dTTP. ATP + dTDP <=> ADP + dTTP (R02093, EC 2.7.4.6). Catalysed by nucleoside-diphosphate kinase: ndk.

Phenylalanine biosynthesis, chorismate => phenylpyruvate => phenylalanine (module M00024, partly present):
1) Chorismate <=> Prephenate (R01715, EC 5.4.99.5). Catalysed by chorismate mutase / prephenate dehydratase: GN160_01300; chorismate mutase / prephenate dehydrogenase: tyrA (GN160_01305).
2) Prephenate <=> Phenylpyruvate. Prephenate <=> Phenylpyruvate + H2O + CO2 (R01373, EC 4.2.1.51). Catalysed by chorismate mutase / prephenate dehydratase: GN160_01300.
3) Phenylpyruvate <=> L-Phenylalanine. L-Phenylalanine + 2-Oxoglutarate <=> Phenylpyruvate + L-Glutamate (R00694, EC 2.6.1.1, 2.6.1.9). Catalysed by aspartate aminotransferase: GN160_00135; histidinol-phosphate aminotransferase: hisC.

Tyrosine biosynthesis, chorismate => HPP => tyrosine (module M00025, partly present):
1) Chorismate <=> Prephenate. Reaction R01715 (GN160_01300, tyrA), as in step 1 of module M00024.
2) Prephenate <=> 3-(4-Hydroxyphenyl)pyruvate. Prephenate + NAD+ <=> 3-(4-Hydroxyphenyl)pyruvate + CO2 + NADH + H+ (R01728, EC 1.3.1.12). Catalysed by chorismate mutase / prephenate dehydrogenase: tyrA.
3) 3-(4-Hydroxyphenyl)pyruvate <=> L-Tyrosine. L-Tyrosine + 2-Oxoglutarate <=> 3-(4-Hydroxyphenyl)pyruvate + L-Glutamate (R00734, EC 2.6.1.1, 2.6.1.9). Catalysed by aspartate aminotransferase: GN160_00135; histidinol-phosphate aminotransferase: hisC.

C1-unit interconversion, prokaryotes (module M00140, partly present):
1) Tetrahydrofolate <=> 5,10-Methylenetetrahydrofolate. 5,10-Methylenetetrahydrofolate + Glycine + H2O <=> Tetrahydrofolate + L-Serine (R00945, EC 2.1.2.1). Catalysed by glycine hydroxymethyltransferase: GN160_02825.
2) 5,10-Methylenetetrahydrofolate <=> 5,10-Methenyltetrahydrofolate. 5,10-Methylenetetrahydrofolate + NADP+ <=> 5,10-Methenyltetrahydrofolate + NADPH (R01220, EC 1.5.1.5). Catalysed by methylenetetrahydrofolate dehydrogenase (NADP+) / methenyltetrahydrofolate cyclohydrolase: folD (GN160_00700).
3) 5,10-Methenyltetrahydrofolate <=> 10-Formyltetrahydrofolate. 5,10-Methenyltetrahydrofolate + H2O <=> 10-Formyltetrahydrofolate + H+ (R01655, EC 3.5.4.9). Catalysed by methylenetetrahydrofolate dehydrogenase (NADP+) / methenyltetrahydrofolate cyclohydrolase: folD.
4) 10-Formyltetrahydrofolate <=> Tetrahydrofolate. Reaction R00943. No gene is listed for this step.

Isoleucine biosynthesis, pyruvate => 2-oxobutanoate (module M00535, partly present):
1) Pyruvate <=> (R)-2-Methylmalate. Reaction R07399. No gene is listed for this step.
2) (R)-2-Methylmalate <=> 2-Methylmaleate. (R)-2-Methylmalate <=> 2-Methylmaleate + H2O (R03896, EC 4.2.1.35). Catalysed by 3-isopropylmalate/(R)-2-methylmalate dehydratase large subunit: leuC; 3-isopropylmalate/(R)-2-methylmalate dehydratase small subunit: leuD.
3) 2-Methylmaleate <=> D-erythro-3-Methylmalate. 2-Methylmaleate + H2O <=> D-erythro-3-Methylmalate (R03898, EC 4.2.1.35). Catalysed by 3-isopropylmalate/(R)-2-methylmalate dehydratase large subunit: leuC; 3-isopropylmalate/(R)-2-methylmalate dehydratase small subunit: leuD.
4) D-erythro-3-Methylmalate <=> 2-Oxobutanoate. 2-Oxobutanoate + CO2 + NADH + H+ <=> D-erythro-3-Methylmalate + NAD+ (R00994, EC 1.1.1.85). Catalysed by 3-isopropylmalate dehydrogenase: leuB.

CMP-KDO biosynthesis, ribulose-5P => CMP-KDO (module M00063, partly present):
1) D-Ribulose 5-phosphate <=> D-Arabinose 5-phosphate. Reaction R01530. No gene is listed for this step.
2) D-Arabinose 5-phosphate <=> 3-Deoxy-D-manno-octulosonate 8-phosphate. 3-Deoxy-D-manno-octulosonate 8-phosphate + Orthophosphate <=> Phosphoenolpyruvate + D-Arabinose 5-phosphate + H2O (R03254, EC 2.5.1.55). Catalysed by 2-dehydro-3-deoxyphosphooctonate aldolase (KDO 8-P synthase): kdsA (GN160_00480).
3) 3-Deoxy-D-manno-octulosonate 8-phosphate <=> 3-Deoxy-D-manno-octulosonate. Reaction R03350. No gene is listed for this step.
4) 3-Deoxy-D-manno-octulosonate <=> CMP-3-deoxy-D-manno-octulosonate. CTP + 3-Deoxy-D-manno-octulosonate <=> Diphosphate + CMP-3-deoxy-D-manno-octulosonate (R03351, EC 2.7.7.38). Catalysed by 3-deoxy-manno-octulosonate cytidylyltransferase (CMP-KDO synthetase): kdsB (GN160_00360).

Further reactions:
  L-Methionine <=> S-Adenosyl-L-methionine. Orthophosphate + Diphosphate + S-Adenosyl-L-methionine <=> ATP + L-Methionine + H2O (R00177, EC 2.5.1.6). Catalysed by S-adenosylmethionine synthetase: metK (GN160_00955).
  1-(5'-Phosphoribosyl)-5-amino-4-(N-succinocarboxamide)-imidazole <=> 1-(5'-Phosphoribosyl)-5-amino-4-imidazolecarboxamide. 1-(5'-Phosphoribosyl)-5-amino-4-(N-succinocarboxamide)-imidazole <=> Fumarate + 1-(5'-Phosphoribosyl)-5-amino-4-imidazolecarboxamide (R04559, EC 4.3.2.2). Catalysed by adenylosuccinate lyase: purB.
  1-(5'-Phosphoribosyl)-5-amino-4-imidazolecarboxamide <=> 1-(5'-Phosphoribosyl)-5-formamido-4-imidazolecarboxamide. 10-Formyltetrahydrofolate + 1-(5'-Phosphoribosyl)-5-amino-4-imidazolecarboxamide <=> Tetrahydrofolate + 1-(5'-Phosphoribosyl)-5-formamido-4-imidazolecarboxamide (R04560, EC 2.1.2.3). Catalysed by phosphoribosylaminoimidazolecarboxamide formyltransferase / IMP cyclohydrolase: purH (GN160_02725).
  1-(5'-Phosphoribosyl)-5-formamido-4-imidazolecarboxamide <=> IMP. IMP + H2O <=> 1-(5'-Phosphoribosyl)-5-formamido-4-imidazolecarboxamide (R01127, EC 3.5.4.10). Catalysed by phosphoribosylaminoimidazolecarboxamide formyltransferase / IMP cyclohydrolase: purH.
  trans-Anhydromevalonate 5-phosphate <=> Isopentenyl phosphate. trans-Anhydromevalonate 5-phosphate <=> Isopentenyl phosphate + CO2 (R12895, EC 4.1.1.126). Catalysed by flavin prenyltransferase: GN160_00365.
  L-Glutamate <=> L-Glutamyl-tRNA(Glu). tRNA(Glu) + L-Glutamate + ATP <=> L-Glutamyl-tRNA(Glu) + Diphosphate + AMP (R05578, EC 6.1.1.17). Catalysed by glutamyl-tRNA synthetase: gltX (GN160_02995).
  Glycine <=> Ammonia. Glycine + Tetrahydrofolate + NAD+ <=> 5,10-Methylenetetrahydrofolate + Ammonia + CO2 + NADH + H+ (R01221, EC 1.4.1.27). Catalysed by dihydrolipoyl dehydrogenase: lpdA.
  Uridine <=> alpha-D-Ribose 1-phosphate. Uridine + Orthophosphate <=> Uracil + alpha-D-Ribose 1-phosphate (R01876, EC 2.4.2.3). Catalysed by uridine phosphorylase: udp (GN160_02260).
